One subsystem of EMBL GEMs Anaerosalibacter massiliensis, a genome-scale metabolic model of Anaerosalibacter massiliensis: 45 reactions and 14 genes.
The model file names no subsystems; reactions are grouped by the subsystem or pathway that their identifiers have in BiGG, VMH, KEGG or MetaCyc, so a group may be only a fragment of its pathway.

1. Acetyl-CoA C-acetyltransferase, EC 2.3.1.9
   2 Acetyl-CoA <-> Acetoacetyl-CoA + Coenzyme A  (cytosol)
   Genes: WP_042678749.1

2. 3-hydroxyacyl-CoA dehydrogenase (acetoacetyl-CoA), EC 1.1.1.35
   Acetoacetyl-CoA + H+ + Nicotinamide adenine dinucleotide - reduced <-> (S)-3-Hydroxybutanoyl-CoA + Nicotinamide adenine dinucleotide  (cytosol)
   Genes: WP_042679083.1 or WP_042680678.1

3. 3-hydroxyacyl-CoA dehydratase (3-hydroxybutanoyl-CoA), EC 4.2.1.55
   (S)-3-Hydroxybutanoyl-CoA <-> Crotonoyl-CoA + H2O  (cytosol)
   Genes: WP_042680676.1

4. Acyl-CoA dehydrogenase (butanoyl-CoA), EC 1.3.99.3
   Butanoyl-CoA + Flavin adenine dinucleotide oxidized <-> Crotonoyl-CoA + Flavin adenine dinucleotide reduced  (cytosol)
   Genes: WP_042678610.1 or WP_075052105.1

5. 3-hydroxyacyl-CoA dehydrogenase (acetoacetyl-CoA), EC 1.1.1.35
   (S)-3-Hydroxybutanoyl-CoA + Nicotinamide adenine dinucleotide -> Acetoacetyl-CoA + H+ + Nicotinamide adenine dinucleotide - reduced  (cytosol)
   Genes: WP_050069909.1

6. Acetyl-CoA C-acyltransferase (butanoyl-CoA) (r), EC 2.3.1.9
   Acetyl-CoA + Butanoyl-CoA <-> 3-Oxohexanoyl-CoA + Coenzyme A  (cytosol)
   Genes: WP_042678749.1

7. 3-hydroxyacyl-CoA dehydrogenase (3-oxohexanoyl-CoA), EC 1.1.1.35
   3-Oxohexanoyl-CoA + H+ + Nicotinamide adenine dinucleotide - reduced <-> (S)-3-Hydroxyhexanoyl-CoA + Nicotinamide adenine dinucleotide  (cytosol)
   Genes: WP_042679083.1 or WP_042680678.1

8. 3-hydroxyacyl-CoA dehydratase (3-hydroxyhexanoyl-CoA), EC 4.2.1.74
   (S)-3-Hydroxyhexanoyl-CoA <-> H2O + Trans-Hex-2-enoyl-CoA  (cytosol)
   Genes: WP_042680676.1 or WP_042683413.1

9. Acyl-CoA dehydrogenase (hexanoyl-CoA), EC 1.3.99.3
   Flavin adenine dinucleotide oxidized + Hexanoyl-CoA (n-C6:0CoA) <-> Flavin adenine dinucleotide reduced + Trans-Hex-2-enoyl-CoA  (cytosol)
   Genes: WP_042678610.1 or WP_075052105.1

10. 3-hydroxyacyl-CoA dehydrogenase (3-oxohexanoyl-CoA), EC 1.1.1.35
   (S)-3-Hydroxyhexanoyl-CoA + Nicotinamide adenine dinucleotide -> 3-Oxohexanoyl-CoA + H+ + Nicotinamide adenine dinucleotide - reduced  (cytosol)
   Genes: WP_050069909.1

11. Acetyl-CoA C-acyltransferase (octanoyl-CoA) (r), EC 2.3.1.9
   Acetyl-CoA + Octanoyl-CoA (n-C8:0CoA) <-> 3-Oxodecanoyl-CoA + Coenzyme A  (cytosol)

12. 3-hydroxyacyl-CoA dehydrogenase (3-oxodecanoyl-CoA), EC 1.1.1.35
   3-Oxodecanoyl-CoA + H+ + Nicotinamide adenine dinucleotide - reduced <-> (S)-3-Hydroxydecanoyl-CoA + Nicotinamide adenine dinucleotide  (cytosol)
   Genes: WP_042679083.1 or WP_042680678.1

13. 3-hydroxyacyl-CoA dehydratase (3-hydroxydecanoyl-CoA), EC 4.2.1.74
   (S)-3-Hydroxydecanoyl-CoA <-> Trans-Dec-2-enoyl-CoA + H2O  (cytosol)
   Genes: WP_042680676.1 or WP_042683413.1

14. Acyl-CoA dehydrogenase (decanoyl-CoA), EC 1.3.99.3
   Decanoyl-CoA (n-C10:0CoA) + Flavin adenine dinucleotide oxidized <-> Trans-Dec-2-enoyl-CoA + Flavin adenine dinucleotide reduced  (cytosol)
   Genes: WP_075052105.1

15. 3-hydroxyacyl-CoA dehydrogenase (3-oxodecanoyl-CoA), EC 1.1.1.35
   (S)-3-Hydroxydecanoyl-CoA + Nicotinamide adenine dinucleotide -> 3-Oxodecanoyl-CoA + H+ + Nicotinamide adenine dinucleotide - reduced  (cytosol)
   Genes: WP_050069909.1

16. Acetyl-CoA C-acyltransferase (dodecanoyl-CoA) (r), EC 2.3.1.9
   Acetyl-CoA + Dodecanoyl-CoA (n-C12:0CoA) <-> 3-Oxotetradecanoyl-CoA + Coenzyme A  (cytosol)

17. 3-hydroxyacyl-CoA dehydrogenase (3-oxotetradecanoyl-CoA), EC 1.1.1.35
   3-Oxotetradecanoyl-CoA + H+ + Nicotinamide adenine dinucleotide - reduced <-> (S)-3-Hydroxytetradecanoyl-CoA + Nicotinamide adenine dinucleotide  (cytosol)
   Genes: WP_042679083.1 or WP_042680678.1

18. 3-hydroxyacyl-CoA dehydratase (3-hydroxytetradecanoyl-CoA), EC 4.2.1.74
   (S)-3-Hydroxytetradecanoyl-CoA <-> H2O + Trans-Tetradec-2-enoyl-CoA  (cytosol)
   Genes: WP_042680676.1 or WP_042683413.1

19. Acyl-CoA dehydrogenase (tetradecanoyl-CoA), EC 1.3.99.3
   Flavin adenine dinucleotide oxidized + Tetradecanoyl-CoA (n-C14:0CoA) <-> Flavin adenine dinucleotide reduced + Trans-Tetradec-2-enoyl-CoA  (cytosol)
   Genes: WP_075052105.1

20. 3-cis-2-trans-enoyl-CoA isomerase, EC 5.3.3.8
   Tetradecenoyl-CoA (n-C14:1CoA) <-> Trans-Tetradec-2-enoyl-CoA  (cytosol)
   Genes: WP_042680676.1 or WP_050069909.1

21. 3-hydroxyacyl-CoA dehydrogenase (3-oxotetradecanoyl-CoA), EC 1.1.1.35
   (S)-3-Hydroxytetradecanoyl-CoA + Nicotinamide adenine dinucleotide -> 3-Oxotetradecanoyl-CoA + H+ + Nicotinamide adenine dinucleotide - reduced  (cytosol)
   Genes: WP_050069909.1

22. Acetyl-CoA carboxylase, EC 6.4.1.2
   Acetyl-CoA + ATP + Bicarbonate -> ADP + H+ + Malonyl-CoA + Phosphate  (cytosol)
   Genes: WP_042678571.1 and WP_042678572.1

23. Malonyl-CoA-ACP transacylase, EC 2.3.1.86
   Acyl carrier protein + Malonyl-CoA <-> Coenzyme A + Malonyl-[acyl-carrier protein]  (cytosol)
   Genes: WP_042678465.1 and WP_042682032.1

24. Beta-ketoacyl-ACP synthase, EC 2.3.1.86
   Acetyl-ACP + H+ + Malonyl-[acyl-carrier protein] -> Acyl carrier protein + Acetoacetyl-ACP + CO2  (cytosol)
   Genes: WP_042678463.1 or WP_042678467.1

25. Acetyl-CoA ACP transacylase, EC 2.3.1.86
   Acyl carrier protein + Acetyl-CoA <-> Acetyl-ACP + Coenzyme A  (cytosol)
   Genes: WP_042678463.1 or WP_042678467.1

26. Beta-ketoacyl-ACP synthase (2), EC 2.3.1.180
   Acetyl-CoA + H+ + Malonyl-[acyl-carrier protein] -> Acetoacetyl-ACP + CO2 + Coenzyme A  (cytosol)
   Genes: WP_042678463.1 or WP_042678467.1

27. Malonyl-ACP decarboxylase, EC 4.1.1.87
   H+ + Malonyl-[acyl-carrier protein] -> Acetyl-ACP + CO2  (cytosol)
   Genes: WP_042678463.1 or WP_042678467.1

28. Acyl-CoA dehydrogenase (octanoyl-CoA), EC 1.3.99.3
   Flavin adenine dinucleotide oxidized + Octanoyl-CoA (n-C8:0CoA) <-> Flavin adenine dinucleotide reduced + Trans-Oct-2-enoyl-CoA  (cytosol)
   Genes: WP_075052105.1

29. 3-hydroxyacyl-CoA dehydratase (3-hydroxyoctanoyl-CoA), EC 4.2.1.74
   (S)-3-Hydroxyoctanoyl-CoA <-> H2O + Trans-Oct-2-enoyl-CoA  (cytosol)
   Genes: WP_042680676.1 or WP_042683413.1

30. Acyl-CoA dehydrogenase (dodecanoyl-CoA), EC 1.3.99.3
   Dodecanoyl-CoA (n-C12:0CoA) + Flavin adenine dinucleotide oxidized -> Trans-Dodec-2-enoyl-CoA + Flavin adenine dinucleotide reduced  (cytosol)
   Genes: WP_075052105.1

31. 3-hydroxyacyl-CoA dehydratase (3-hydroxydodecanoyl-CoA), EC 4.2.1.74
   (S)-3-Hydroxydodecanoyl-CoA <-> Trans-Dodec-2-enoyl-CoA + H2O  (cytosol)
   Genes: WP_042680676.1

32. Acyl-CoA dehydrogenase (hexadecanoyl-CoA), EC 1.3.99.3
   Flavin adenine dinucleotide oxidized + Palmitoyl-CoA (n-C16:0CoA) <-> Flavin adenine dinucleotide reduced + Trans-Hexadec-2-enoyl-CoA  (cytosol)
   Genes: WP_075052105.1

33. 3-cis-2-trans-enoyl-CoA isomerase, EC 5.3.3.8
   Hexadecenoyl-CoA (n-C16:1CoA) <-> Trans-Hexadec-2-enoyl-CoA  (cytosol)
   Genes: WP_042680676.1 or WP_050069909.1

34. 3-hydroxyacyl-CoA dehydratase (3-hydroxyhexadecanoyl-CoA), EC 4.2.1.74
   (S)-3-Hydroxyhexadecanoyl-CoA <-> H2O + Trans-Hexadec-2-enoyl-CoA  (cytosol)
   Genes: WP_042680676.1 or WP_042683413.1

35. Acyl-CoA dehydrogenase (octadecanoyl-CoA)
   Flavin adenine dinucleotide oxidized + Stearoyl-CoA (n-C18:0CoA) <-> Flavin adenine dinucleotide reduced + Trans-Octadec-2-enoyl-CoA  (cytosol)
   Genes: WP_075052105.1

36. 3-cis-2-trans-enoyl-CoA isomerase, EC 5.3.3.8
   Octadecenoyl-CoA (n-C18:1CoA) <-> Trans-Octadec-2-enoyl-CoA  (cytosol)
   Genes: WP_042680676.1 or WP_050069909.1

37. 3-hydroxyacyl-CoA dehydratase (3-hydroxyoctadecanoyl-CoA), EC 4.2.1.134
   (S)-3-Hydroxyoctadecanoyl-CoA <-> H2O + Trans-Octadec-2-enoyl-CoA  (cytosol)
   Genes: WP_042680676.1

38. 3-hydroxyacyl-CoA dehydrogenase (3-oxooctanoyl-CoA), EC 1.1.1.35
   3-Oxooctanoyl-CoA + H+ + Nicotinamide adenine dinucleotide - reduced <-> (S)-3-Hydroxyoctanoyl-CoA + Nicotinamide adenine dinucleotide  (cytosol)
   Genes: WP_042679083.1 or WP_042680678.1

39. 3-hydroxyacyl-CoA dehydrogenase (3-oxooctanoyl-CoA), EC 1.1.1.35
   (S)-3-Hydroxyoctanoyl-CoA + Nicotinamide adenine dinucleotide -> 3-Oxooctanoyl-CoA + H+ + Nicotinamide adenine dinucleotide - reduced  (cytosol)
   Genes: WP_050069909.1

40. 3-hydroxyacyl-CoA dehydrogenase (3-oxododecanoyl-CoA), EC 1.1.1.35
   3-Oxododecanoyl-CoA + H+ + Nicotinamide adenine dinucleotide - reduced <-> (S)-3-Hydroxydodecanoyl-CoA + Nicotinamide adenine dinucleotide  (cytosol)
   Genes: WP_042679083.1 or WP_042680678.1

41. 3-hydroxyacyl-CoA dehydrogenase (3-oxododecanoyl-CoA), EC 1.1.1.35
   (S)-3-Hydroxydodecanoyl-CoA + Nicotinamide adenine dinucleotide -> 3-Oxododecanoyl-CoA + H+ + Nicotinamide adenine dinucleotide - reduced  (cytosol)
   Genes: WP_050069909.1

42. 3-hydroxyacyl-CoA dehydrogenase (3-oxohexadecanoyl-CoA), EC 1.1.1.35
   3-Oxohexadecanoyl-CoA + H+ + Nicotinamide adenine dinucleotide - reduced <-> (S)-3-Hydroxyhexadecanoyl-CoA + Nicotinamide adenine dinucleotide  (cytosol)
   Genes: WP_042679083.1 or WP_042680678.1

43. 3-hydroxyacyl-CoA dehydrogenase (3-oxohexadecanoyl-CoA), EC 1.1.1.35
   (S)-3-Hydroxyhexadecanoyl-CoA + Nicotinamide adenine dinucleotide -> 3-Oxohexadecanoyl-CoA + H+ + Nicotinamide adenine dinucleotide - reduced  (cytosol)
   Genes: WP_050069909.1

44. 3-hydroxyacyl-CoA dehydrogenase (3-oxooctadecanoyl-CoA), peroxisomal, EC 1.1.1.35
   3-Oxooctadecanoyl-CoA + H+ + Nicotinamide adenine dinucleotide - reduced <-> (S)-3-Hydroxyoctadecanoyl-CoA + Nicotinamide adenine dinucleotide  (cytosol)
   Genes: WP_042679083.1 or WP_042680678.1

45. 3-hydroxyacyl-CoA dehydrogenase (3-oxooctadecanoyl-CoA), EC 1.1.1.35
   (S)-3-Hydroxyoctadecanoyl-CoA + Nicotinamide adenine dinucleotide -> 3-Oxooctadecanoyl-CoA + H+ + Nicotinamide adenine dinucleotide - reduced  (cytosol)
   Genes: WP_050069909.1

Subsystem: Membrane Lipid Metabolism